One subsystem of Gut microbiome atlas model msp_1045, a genome-scale metabolic model of Prevotella sp. CAG:1320 (metagenomic species pangenome msp_1045): 8 reactions.
The model file names no subsystems; reactions are grouped by the subsystem or pathway that their identifiers have in BiGG, VMH, KEGG or MetaCyc, so a group may be only a fragment of its pathway.

reaction | equation | compartment | EC | gene rule | PMID
ATP:D-glucose 6-phosphotransferase | ATP + D-Glucose => ADP + D-glucose-6-phosphate | cytosol | 2.7.1.1, 2.7.1.2 | - | -
1D-myo-inositol-3-phosphate lyase (isomerizing) | D-glucose-6-phosphate <=> Inositol 3-phosphate | cytosol | 5.5.1.4 | - | -
1D-myo-Inositol 3-phosphate phosphahydrolase | H2O + Inositol 3-phosphate => Phosphate + H+ + L-Inositol | cytosol | 3.1.3.25 | - | -
myo-Inositol:NAD+ 2-oxidoreductase | NADH + H+ + 2-Inosose => NAD + L-Inositol | cytosol | 1.1.1.18 | - | -
dTTP:alpha-D-glucose-1-phosphate thymidylyltransferase | Glucose-1-phosphate + TTP <=> PPi + dTDPglucose | cytosol | 2.7.7.24, 2.7.7.33 | - | -
dTDPglucose 4,6-hydro-lyase | dTDPglucose => H2O + dTDP-4-oxo-6-deoxy-D-glucose | cytosol | 4.2.1.46 | - | -
dTDP-4-dehydro-6-deoxy-D-glucose 3,5-epimerase | dTDP-4-oxo-6-deoxy-D-glucose <=> dTDP-4-oxo-L-rhamnose | cytosol | 5.1.3.13 | - | -
dTDP-6-deoxy-L-mannose:NADP+ 4-oxidoreductase | NADPH + H+ + dTDP-4-oxo-L-rhamnose => NADP + dTDP-rhamnose | cytosol | 1.1.1.133 | - | -

Subsystem: Streptomycin biosynthesis